The Consensus Genome-Scale Metabolic Model of Yeast (SystemsBioinformatics/pub-data): Reactions with no subsystem (part 7 of 10)
Organism: Saccharomyces cerevisiae S288C
1897 reactions and 414 genes.

reaction | equation | compartment | EC | gene rule | PMID
r_3626: 1-phosphatidyl-1D-myo-inositol 4-phosphate (1-18:0, 2-16:1) transport, cell envelope-cytoplasm | 1-phosphatidyl-1D-myo-inositol 4-phosphate (1-18:0, 2-16:1) [cell envelope] <=> 1-phosphatidyl-1D-myo-inositol 4-phosphate (1-18:0, 2-16:1) [cytoplasm] | several | - | - | -
r_3627: 1-phosphatidyl-1D-myo-inositol 4-phosphate (1-18:1, 2-16:1) transport, cell envelope-cytoplasm | 1-phosphatidyl-1D-myo-inositol 4-phosphate (1-18:1, 2-16:1) [cell envelope] <=> 1-phosphatidyl-1D-myo-inositol 4-phosphate (1-18:1, 2-16:1) [cytoplasm] | several | - | - | -
r_3628: 1-phosphatidyl-1D-myo-inositol 4-phosphate (1-16:0, 2-18:1) transport, cell envelope-cytoplasm | 1-phosphatidyl-1D-myo-inositol 4-phosphate (1-16:0, 2-18:1) [cell envelope] <=> 1-phosphatidyl-1D-myo-inositol 4-phosphate (1-16:0, 2-18:1) [cytoplasm] | several | - | - | -
r_3629: 1-phosphatidyl-1D-myo-inositol 4-phosphate (1-16:1, 2-18:1) transport, cell envelope-cytoplasm | 1-phosphatidyl-1D-myo-inositol 4-phosphate (1-16:1, 2-18:1) [cell envelope] <=> 1-phosphatidyl-1D-myo-inositol 4-phosphate (1-16:1, 2-18:1) [cytoplasm] | several | - | - | -
r_3630: 1-phosphatidyl-1D-myo-inositol 4-phosphate (1-18:0, 2-18:1) transport, cell envelope-cytoplasm | 1-phosphatidyl-1D-myo-inositol 4-phosphate (1-18:0, 2-18:1) [cell envelope] <=> 1-phosphatidyl-1D-myo-inositol 4-phosphate (1-18:0, 2-18:1) [cytoplasm] | several | - | - | -
r_3631: 1-phosphatidyl-1D-myo-inositol 4-phosphate (1-18:1, 2-18:1) transport, cell envelope-cytoplasm | 1-phosphatidyl-1D-myo-inositol 4-phosphate (1-18:1, 2-18:1) [cell envelope] <=> 1-phosphatidyl-1D-myo-inositol 4-phosphate (1-18:1, 2-18:1) [cytoplasm] | several | - | - | -
r_3640: diglyceride (1-16:0, 2-16:1) transport, nucleus-cytoplasm | diglyceride (1-16:0, 2-16:1) [nucleus] <=> diglyceride (1-16:0, 2-16:1) [cytoplasm] | several | - | - | -
r_3554: diglyceride (1-16:0, 2-16:1) transport, cytoplasm-ER membrane | diglyceride (1-16:0, 2-16:1) [cytoplasm] <=> diglyceride (1-16:0, 2-16:1) [endoplasmic reticulum membrane] | several | - | - | -
r_4088: diglyceride (1-16:0, 2-16:1) [endoplasmic reticulum membrane] SLIME rxn | diglyceride (1-16:0, 2-16:1) [endoplasmic reticulum membrane] => 0.568922 diglyceride backbone [endoplasmic reticulum membrane] + 0.256429 C16:0 chain [cytoplasm] + 0.254413 C16:1 chain [cytoplasm] | several | - | - | -
r_4058: diglyceride transport | diglyceride backbone [endoplasmic reticulum membrane] => diglyceride backbone [cytoplasm] | several | - | - | -
r_3588: diglyceride (1-16:0, 2-16:1) transport, cytoplasm-lipid particle | diglyceride (1-16:0, 2-16:1) [cytoplasm] <=> diglyceride (1-16:0, 2-16:1) [lipid particle] | several | - | - | -
r_3672: diglyceride (1-16:0, 2-16:1) transport, mitochondrial membrane-cytoplasm | diglyceride (1-16:0, 2-16:1) [mitochondrial membrane] <=> diglyceride (1-16:0, 2-16:1) [cytoplasm] | several | - | - | -
r_3641: diglyceride (1-16:1, 2-16:1) transport, nucleus-cytoplasm | diglyceride (1-16:1, 2-16:1) [nucleus] <=> diglyceride (1-16:1, 2-16:1) [cytoplasm] | several | - | - | -
r_3555: diglyceride (1-16:1, 2-16:1) transport, cytoplasm-ER membrane | diglyceride (1-16:1, 2-16:1) [cytoplasm] <=> diglyceride (1-16:1, 2-16:1) [endoplasmic reticulum membrane] | several | - | - | -
r_4090: diglyceride (1-16:1, 2-16:1) [endoplasmic reticulum membrane] SLIME rxn | diglyceride (1-16:1, 2-16:1) [endoplasmic reticulum membrane] => 0.56489 diglyceride backbone [endoplasmic reticulum membrane] + 0.508826 C16:1 chain [cytoplasm] | several | - | - | -
r_3589: diglyceride (1-16:1, 2-16:1) transport, cytoplasm-lipid particle | diglyceride (1-16:1, 2-16:1) [cytoplasm] <=> diglyceride (1-16:1, 2-16:1) [lipid particle] | several | - | - | -
r_3673: diglyceride (1-16:1, 2-16:1) transport, mitochondrial membrane-cytoplasm | diglyceride (1-16:1, 2-16:1) [mitochondrial membrane] <=> diglyceride (1-16:1, 2-16:1) [cytoplasm] | several | - | - | -
r_3642: diglyceride (1-18:0, 2-16:1) transport, nucleus-cytoplasm | diglyceride (1-18:0, 2-16:1) [nucleus] <=> diglyceride (1-18:0, 2-16:1) [cytoplasm] | several | - | - | -
r_3556: diglyceride (1-18:0, 2-16:1) transport, cytoplasm-ER membrane | diglyceride (1-18:0, 2-16:1) [cytoplasm] <=> diglyceride (1-18:0, 2-16:1) [endoplasmic reticulum membrane] | several | - | - | -
r_4092: diglyceride (1-18:0, 2-16:1) [endoplasmic reticulum membrane] SLIME rxn | diglyceride (1-18:0, 2-16:1) [endoplasmic reticulum membrane] => 0.59496 diglyceride backbone [endoplasmic reticulum membrane] + 0.254413 C16:1 chain [cytoplasm] + 0.284483 C18:0 chain [cytoplasm] | several | - | - | -
r_3590: diglyceride (1-18:0, 2-16:1) transport, cytoplasm-lipid particle | diglyceride (1-18:0, 2-16:1) [cytoplasm] <=> diglyceride (1-18:0, 2-16:1) [lipid particle] | several | - | - | -
r_3674: diglyceride (1-18:0, 2-16:1) transport, mitochondrial membrane-cytoplasm | diglyceride (1-18:0, 2-16:1) [mitochondrial membrane] <=> diglyceride (1-18:0, 2-16:1) [cytoplasm] | several | - | - | -
r_3643: diglyceride (1-18:1, 2-16:1) transport, nucleus-cytoplasm | diglyceride (1-18:1, 2-16:1) [nucleus] <=> diglyceride (1-18:1, 2-16:1) [cytoplasm] | several | - | - | -
r_3557: diglyceride (1-18:1, 2-16:1) transport, cytoplasm-ER membrane | diglyceride (1-18:1, 2-16:1) [cytoplasm] <=> diglyceride (1-18:1, 2-16:1) [endoplasmic reticulum membrane] | several | - | - | -
r_4094: diglyceride (1-18:1, 2-16:1) [endoplasmic reticulum membrane] SLIME rxn | diglyceride (1-18:1, 2-16:1) [endoplasmic reticulum membrane] => 0.592944 diglyceride backbone [endoplasmic reticulum membrane] + 0.254413 C16:1 chain [cytoplasm] + 0.282467 C18:1 chain [cytoplasm] | several | - | - | -
r_3591: diglyceride (1-18:1, 2-16:1) transport, cytoplasm-lipid particle | diglyceride (1-18:1, 2-16:1) [cytoplasm] <=> diglyceride (1-18:1, 2-16:1) [lipid particle] | several | - | - | -
r_3675: diglyceride (1-18:1, 2-16:1) transport, mitochondrial membrane-cytoplasm | diglyceride (1-18:1, 2-16:1) [mitochondrial membrane] <=> diglyceride (1-18:1, 2-16:1) [cytoplasm] | several | - | - | -
r_3644: diglyceride (1-16:0, 2-18:1) transport, nucleus-cytoplasm | diglyceride (1-16:0, 2-18:1) [nucleus] <=> diglyceride (1-16:0, 2-18:1) [cytoplasm] | several | - | - | -
r_3558: diglyceride (1-16:0, 2-18:1) transport, cytoplasm-ER membrane | diglyceride (1-16:0, 2-18:1) [cytoplasm] <=> diglyceride (1-16:0, 2-18:1) [endoplasmic reticulum membrane] | several | - | - | -
r_4089: diglyceride (1-16:0, 2-18:1) [endoplasmic reticulum membrane] SLIME rxn | diglyceride (1-16:0, 2-18:1) [endoplasmic reticulum membrane] => 0.59496 diglyceride backbone [endoplasmic reticulum membrane] + 0.256429 C16:0 chain [cytoplasm] + 0.282467 C18:1 chain [cytoplasm] | several | - | - | -
r_3592: diglyceride (1-16:0, 2-18:1) transport, cytoplasm-lipid particle | diglyceride (1-16:0, 2-18:1) [cytoplasm] <=> diglyceride (1-16:0, 2-18:1) [lipid particle] | several | - | - | -
r_3676: diglyceride (1-16:0, 2-18:1) transport, mitochondrial membrane-cytoplasm | diglyceride (1-16:0, 2-18:1) [mitochondrial membrane] <=> diglyceride (1-16:0, 2-18:1) [cytoplasm] | several | - | - | -
r_3645: diglyceride (1-16:1, 2-18:1) transport, nucleus-cytoplasm | diglyceride (1-16:1, 2-18:1) [nucleus] <=> diglyceride (1-16:1, 2-18:1) [cytoplasm] | several | - | - | -
r_3559: diglyceride (1-16:1, 2-18:1) transport, cytoplasm-ER membrane | diglyceride (1-16:1, 2-18:1) [cytoplasm] <=> diglyceride (1-16:1, 2-18:1) [endoplasmic reticulum membrane] | several | - | - | -
r_4091: diglyceride (1-16:1, 2-18:1) [endoplasmic reticulum membrane] SLIME rxn | diglyceride (1-16:1, 2-18:1) [endoplasmic reticulum membrane] => 0.592944 diglyceride backbone [endoplasmic reticulum membrane] + 0.254413 C16:1 chain [cytoplasm] + 0.282467 C18:1 chain [cytoplasm] | several | - | - | -
r_3593: diglyceride (1-16:1, 2-18:1) transport, cytoplasm-lipid particle | diglyceride (1-16:1, 2-18:1) [cytoplasm] <=> diglyceride (1-16:1, 2-18:1) [lipid particle] | several | - | - | -
r_3677: diglyceride (1-16:1, 2-18:1) transport, mitochondrial membrane-cytoplasm | diglyceride (1-16:1, 2-18:1) [mitochondrial membrane] <=> diglyceride (1-16:1, 2-18:1) [cytoplasm] | several | - | - | -
r_3646: diglyceride (1-18:0, 2-18:1) transport, nucleus-cytoplasm | diglyceride (1-18:0, 2-18:1) [nucleus] <=> diglyceride (1-18:0, 2-18:1) [cytoplasm] | several | - | - | -
r_3560: diglyceride (1-18:0, 2-18:1) transport, cytoplasm-ER membrane | diglyceride (1-18:0, 2-18:1) [cytoplasm] <=> diglyceride (1-18:0, 2-18:1) [endoplasmic reticulum membrane] | several | - | - | -
r_4093: diglyceride (1-18:0, 2-18:1) [endoplasmic reticulum membrane] SLIME rxn | diglyceride (1-18:0, 2-18:1) [endoplasmic reticulum membrane] => 0.623014 diglyceride backbone [endoplasmic reticulum membrane] + 0.284483 C18:0 chain [cytoplasm] + 0.282467 C18:1 chain [cytoplasm] | several | - | - | -
r_3594: diglyceride (1-18:0, 2-18:1) transport, cytoplasm-lipid particle | diglyceride (1-18:0, 2-18:1) [cytoplasm] <=> diglyceride (1-18:0, 2-18:1) [lipid particle] | several | - | - | -
r_3647: diglyceride (1-18:1, 2-18:1) transport, nucleus-cytoplasm | diglyceride (1-18:1, 2-18:1) [nucleus] <=> diglyceride (1-18:1, 2-18:1) [cytoplasm] | several | - | - | -
r_3561: diglyceride (1-18:1, 2-18:1) transport, cytoplasm-ER membrane | diglyceride (1-18:1, 2-18:1) [cytoplasm] <=> diglyceride (1-18:1, 2-18:1) [endoplasmic reticulum membrane] | several | - | - | -
r_4095: diglyceride (1-18:1, 2-18:1) [endoplasmic reticulum membrane] SLIME rxn | diglyceride (1-18:1, 2-18:1) [endoplasmic reticulum membrane] => 0.620998 diglyceride backbone [endoplasmic reticulum membrane] + 0.564934 C18:1 chain [cytoplasm] | several | - | - | -
r_3595: diglyceride (1-18:1, 2-18:1) transport, cytoplasm-lipid particle | diglyceride (1-18:1, 2-18:1) [cytoplasm] <=> diglyceride (1-18:1, 2-18:1) [lipid particle] | several | - | - | -
r_3648: H2O transport, cytoplasm-vacuolar membrane | H2O [cytoplasm] <=> H2O [vacuolar membrane] | several | - | - | -
r_3649: phosphate transport, cytoplasm-vacuolar membrane | phosphate [cytoplasm] <=> phosphate [vacuolar membrane] | several | - | PHO91 | -
r_3650: H+ transport, cytoplasm-vacuolar membrane | H+ [cytoplasm] <=> H+ [vacuolar membrane] | several | - | - | -
r_3651: ATP transport, cytoplasm-vacuolar membrane | ATP [cytoplasm] <=> ATP [vacuolar membrane] | several | - | - | -
r_3652: ADP transport, cytoplasm-vacuolar membrane | ADP [cytoplasm] <=> ADP [vacuolar membrane] | several | - | - | -
r_3653: carbon dioxide transport, cytoplasm-vacuolar membrane | CO2 [cytoplasm] <=> CO2 [vacuolar membrane] | several | - | - | -
r_3654: 1-phosphatidyl-1D-myo-inositol 3,5-bisphosphate (1-16:0, 2-16:1) transport, vacuolar membrane-cytoplasm | 1-phosphatidyl-1D-myo-inositol 3,5-bisphosphate (1-16:0, 2-16:1) [vacuolar membrane] <=> 1-phosphatidyl-1D-myo-inositol 3,5-bisphosphate (1-16:0, 2-16:1) [cytoplasm] | several | - | - | -
r_3655: 1-phosphatidyl-1D-myo-inositol 3,5-bisphosphate (1-16:1, 2-16:1) transport, vacuolar membrane-cytoplasm | 1-phosphatidyl-1D-myo-inositol 3,5-bisphosphate (1-16:1, 2-16:1) [vacuolar membrane] <=> 1-phosphatidyl-1D-myo-inositol 3,5-bisphosphate (1-16:1, 2-16:1) [cytoplasm] | several | - | - | -
r_3656: 1-phosphatidyl-1D-myo-inositol 3,5-bisphosphate (1-18:0, 2-16:1) transport, vacuolar membrane-cytoplasm | 1-phosphatidyl-1D-myo-inositol 3,5-bisphosphate (1-18:0, 2-16:1) [vacuolar membrane] <=> 1-phosphatidyl-1D-myo-inositol 3,5-bisphosphate (1-18:0, 2-16:1) [cytoplasm] | several | - | - | -
r_3657: 1-phosphatidyl-1D-myo-inositol 3,5-bisphosphate (1-18:1, 2-16:1) transport, vacuolar membrane-cytoplasm | 1-phosphatidyl-1D-myo-inositol 3,5-bisphosphate (1-18:1, 2-16:1) [vacuolar membrane] <=> 1-phosphatidyl-1D-myo-inositol 3,5-bisphosphate (1-18:1, 2-16:1) [cytoplasm] | several | - | - | -
r_3658: 1-phosphatidyl-1D-myo-inositol 3,5-bisphosphate (1-16:0, 2-18:1) transport, vacuolar membrane-cytoplasm | 1-phosphatidyl-1D-myo-inositol 3,5-bisphosphate (1-16:0, 2-18:1) [vacuolar membrane] <=> 1-phosphatidyl-1D-myo-inositol 3,5-bisphosphate (1-16:0, 2-18:1) [cytoplasm] | several | - | - | -
r_3659: 1-phosphatidyl-1D-myo-inositol 3,5-bisphosphate (1-16:1, 2-18:1) transport, vacuolar membrane-cytoplasm | 1-phosphatidyl-1D-myo-inositol 3,5-bisphosphate (1-16:1, 2-18:1) [vacuolar membrane] <=> 1-phosphatidyl-1D-myo-inositol 3,5-bisphosphate (1-16:1, 2-18:1) [cytoplasm] | several | - | - | -
r_3660: 1-phosphatidyl-1D-myo-inositol 3,5-bisphosphate (1-18:0, 2-18:1) transport, vacuolar membrane-cytoplasm | 1-phosphatidyl-1D-myo-inositol 3,5-bisphosphate (1-18:0, 2-18:1) [vacuolar membrane] <=> 1-phosphatidyl-1D-myo-inositol 3,5-bisphosphate (1-18:0, 2-18:1) [cytoplasm] | several | - | - | -
r_3661: 1-phosphatidyl-1D-myo-inositol 3,5-bisphosphate (1-18:1, 2-18:1) transport, vacuolar membrane-cytoplasm | 1-phosphatidyl-1D-myo-inositol 3,5-bisphosphate (1-18:1, 2-18:1) [vacuolar membrane] <=> 1-phosphatidyl-1D-myo-inositol 3,5-bisphosphate (1-18:1, 2-18:1) [cytoplasm] | several | - | - | -
r_3662: H2O transport, cytoplasm-Golgi membrane | H2O [cytoplasm] <=> H2O [Golgi membrane] | several | - | - | -
r_3663: phosphate transport, cytoplasm-Golgi membrane | phosphate [cytoplasm] <=> phosphate [Golgi membrane] | several | - | - | -
r_3664: H+ transport, cytoplasm-Golgi membrane | H+ [cytoplasm] <=> H+ [Golgi membrane] | several | - | - | -
r_3665: carbon dioxide transport, cytoplasm-Golgi membrane | CO2 [cytoplasm] <=> CO2 [Golgi membrane] | several | - | - | -
r_3666: ATP transport, cytoplasm-Golgi membrane | ATP [cytoplasm] <=> ATP [Golgi membrane] | several | - | - | -
r_3667: ADP transport, cytoplasm-Golgi membrane | ADP [cytoplasm] <=> ADP [Golgi membrane] | several | - | - | -
r_3668: H2O transport, cytoplasm-mitochondrial membrane | H2O [cytoplasm] <=> H2O [mitochondrial membrane] | several | - | - | -
r_3669: carbon dioxide transport, cytoplasm-mitochondrial membrane | CO2 [cytoplasm] <=> CO2 [mitochondrial membrane] | several | - | - | -
r_3670: palmitoleoyl-CoA transport, cytoplasm-mitochondrial membrane | palmitoleoyl-CoA(4-) [cytoplasm] <=> palmitoleoyl-CoA(4-) [mitochondrial membrane] | several | - | - | -
r_2812: lysoPC acyltransferase (1-16:0, 2-16:1), mitochondrial membrane | 1-acylglycerophosphocholine (16:0) + palmitoleoyl-CoA(4-) => phosphatidylcholine (1-16:0, 2-16:1) + CoA | mitochondrial membrane | - | - | -
r_3781: phosphatidylcholine (1-16:0, 2-16:1) transport, ER membrane-mitochondrial membrane | phosphatidylcholine (1-16:0, 2-16:1) [endoplasmic reticulum membrane] <=> phosphatidylcholine (1-16:0, 2-16:1) [mitochondrial membrane] | several | - | - | -
r_2814: lysoPC acyltransferase (1-16:1, 2-16:1), mitochondrial membrane | 1-acylglycerophosphocholine (16:1) + palmitoleoyl-CoA(4-) => phosphatidylcholine (1-16:1, 2-16:1) + CoA | mitochondrial membrane | - | - | -
r_3782: phosphatidylcholine (1-16:1, 2-16:1) transport, ER membrane-mitochondrial membrane | phosphatidylcholine (1-16:1, 2-16:1) [endoplasmic reticulum membrane] <=> phosphatidylcholine (1-16:1, 2-16:1) [mitochondrial membrane] | several | - | - | -
r_2816: lysoPC acyltransferase (1-18:0, 2-16:1), mitochondrial membrane | 1-acylglycerophosphocholine (18:0) + palmitoleoyl-CoA(4-) => phosphatidylcholine (1-18:0, 2-16:1) + CoA | mitochondrial membrane | - | - | -
r_3783: phosphatidylcholine (1-18:0, 2-16:1) transport, ER membrane-mitochondrial membrane | phosphatidylcholine (1-18:0, 2-16:1) [endoplasmic reticulum membrane] <=> phosphatidylcholine (1-18:0, 2-16:1) [mitochondrial membrane] | several | - | - | -
r_2818: lysoPC acyltransferase (1-18:1, 2-16:1), mitochondrial membrane | 1-acylglycerophosphocholine (18:1) + palmitoleoyl-CoA(4-) => phosphatidylcholine (1-18:1, 2-16:1) + CoA | mitochondrial membrane | - | - | -
r_3784: phosphatidylcholine (1-18:1, 2-16:1) transport, ER membrane-mitochondrial membrane | phosphatidylcholine (1-18:1, 2-16:1) [endoplasmic reticulum membrane] <=> phosphatidylcholine (1-18:1, 2-16:1) [mitochondrial membrane] | several | - | - | -
r_3671: oleoyl-CoA transport, cytoplasm-mitochondrial membrane | oleoyl-CoA [cytoplasm] <=> oleoyl-CoA [mitochondrial membrane] | several | - | - | -
r_2813: lysoPC acyltransferase (1-16:0, 2-18:1), mitochondrial membrane | 1-acylglycerophosphocholine (16:0) + oleoyl-CoA => phosphatidylcholine (1-16:0, 2-18:1) + CoA | mitochondrial membrane | - | - | -
r_3785: phosphatidylcholine (1-16:0, 2-18:1) transport, ER membrane-mitochondrial membrane | phosphatidylcholine (1-16:0, 2-18:1) [endoplasmic reticulum membrane] <=> phosphatidylcholine (1-16:0, 2-18:1) [mitochondrial membrane] | several | - | - | -
r_2815: lysoPC acyltransferase (1-16:1, 2-18:1), mitochondrial membrane | 1-acylglycerophosphocholine (16:1) + oleoyl-CoA => phosphatidylcholine (1-16:1, 2-18:1) + CoA | mitochondrial membrane | - | - | -
r_3786: phosphatidylcholine (1-16:1, 2-18:1) transport, ER membrane-mitochondrial membrane | phosphatidylcholine (1-16:1, 2-18:1) [endoplasmic reticulum membrane] <=> phosphatidylcholine (1-16:1, 2-18:1) [mitochondrial membrane] | several | - | - | -
r_2817: lysoPC acyltransferase (1-18:0, 2-18:1), mitochondrial membrane | 1-acylglycerophosphocholine (18:0) + oleoyl-CoA => phosphatidylcholine (1-18:0, 2-18:1) + CoA | mitochondrial membrane | - | - | -
r_3787: phosphatidylcholine (1-18:0, 2-18:1) transport, ER membrane-mitochondrial membrane | phosphatidylcholine (1-18:0, 2-18:1) [endoplasmic reticulum membrane] <=> phosphatidylcholine (1-18:0, 2-18:1) [mitochondrial membrane] | several | - | - | -
r_2819: lysoPC acyltransferase (1-18:1, 2-18:1), mitochondrial membrane | 1-acylglycerophosphocholine (18:1) + oleoyl-CoA => phosphatidylcholine (1-18:1, 2-18:1) + CoA | mitochondrial membrane | - | - | -
r_3788: phosphatidylcholine (1-18:1, 2-18:1) transport, ER membrane-mitochondrial membrane | phosphatidylcholine (1-18:1, 2-18:1) [endoplasmic reticulum membrane] <=> phosphatidylcholine (1-18:1, 2-18:1) [mitochondrial membrane] | several | - | - | -
r_3680: coenzyme A transport, mitochondrial membrane-cytoplasm | CoA [mitochondrial membrane] <=> CoA [cytoplasm] | several | - | LEU5 | -
r_3685: TAG (1-16:0, 2-16:1, 3-16:0) transport, ER membrane-lipid particle | triglyceride (1-16:0, 2-16:1, 3-16:0) [endoplasmic reticulum membrane] <=> triglyceride (1-16:0, 2-16:1, 3-16:0) [lipid particle] | several | - | - | -
r_3686: TAG (1-16:0, 2-16:1, 3-16:1) transport, ER membrane-lipid particle | triglyceride (1-16:0, 2-16:1, 3-16:1) [endoplasmic reticulum membrane] <=> triglyceride (1-16:0, 2-16:1, 3-16:1) [lipid particle] | several | - | - | -
r_3687: TAG (1-16:0, 2-16:1, 3-18:0) transport, ER membrane-lipid particle | triglyceride (1-16:0, 2-16:1, 3-18:0) [endoplasmic reticulum membrane] <=> triglyceride (1-16:0, 2-16:1, 3-18:0) [lipid particle] | several | - | - | -
r_3688: TAG (1-16:0, 2-16:1, 3-18:1) transport, ER membrane-lipid particle | triglyceride (1-16:0, 2-16:1, 3-18:1) [endoplasmic reticulum membrane] <=> triglyceride (1-16:0, 2-16:1, 3-18:1) [lipid particle] | several | - | - | -
r_3689: TAG (1-16:1, 2-16:1, 3-16:0) transport, ER membrane-lipid particle | triglyceride (1-16:1, 2-16:1, 3-16:0) [endoplasmic reticulum membrane] <=> triglyceride (1-16:1, 2-16:1, 3-16:0) [lipid particle] | several | - | - | -
r_3690: TAG (1-16:1, 2-16:1, 3-16:1) transport, ER membrane-lipid particle | triglyceride (1-16:1, 2-16:1, 3-16:1) [endoplasmic reticulum membrane] <=> triglyceride (1-16:1, 2-16:1, 3-16:1) [lipid particle] | several | - | - | -
r_3691: TAG (1-16:1, 2-16:1, 3-18:0) transport, ER membrane-lipid particle | triglyceride (1-16:1, 2-16:1, 3-18:0) [endoplasmic reticulum membrane] <=> triglyceride (1-16:1, 2-16:1, 3-18:0) [lipid particle] | several | - | - | -
r_3692: TAG (1-16:1, 2-16:1, 3-18:1) transport, ER membrane-lipid particle | triglyceride (1-16:1, 2-16:1, 3-18:1) [endoplasmic reticulum membrane] <=> triglyceride (1-16:1, 2-16:1, 3-18:1) [lipid particle] | several | - | - | -
r_3693: TAG (1-18:0, 2-16:1, 3-16:0) transport, ER membrane-lipid particle | triglyceride (1-18:0, 2-16:1, 3-16:0) [endoplasmic reticulum membrane] <=> triglyceride (1-18:0, 2-16:1, 3-16:0) [lipid particle] | several | - | - | -
r_3694: TAG (1-18:0, 2-16:1, 3-16:1) transport, ER membrane-lipid particle | triglyceride (1-18:0, 2-16:1, 3-16:1) [endoplasmic reticulum membrane] <=> triglyceride (1-18:0, 2-16:1, 3-16:1) [lipid particle] | several | - | - | -
r_3695: TAG (1-18:0, 2-16:1, 3-18:0) transport, ER membrane-lipid particle | triglyceride (1-18:0, 2-16:1, 3-18:0) [endoplasmic reticulum membrane] <=> triglyceride (1-18:0, 2-16:1, 3-18:0) [lipid particle] | several | - | - | -
r_3696: TAG (1-18:0, 2-16:1, 3-18:1) transport, ER membrane-lipid particle | triglyceride (1-18:0, 2-16:1, 3-18:1) [endoplasmic reticulum membrane] <=> triglyceride (1-18:0, 2-16:1, 3-18:1) [lipid particle] | several | - | - | -
r_3697: TAG (1-18:1, 2-16:1, 3-16:0) transport, ER membrane-lipid particle | triglyceride (1-18:1, 2-16:1, 3-16:0) [endoplasmic reticulum membrane] <=> triglyceride (1-18:1, 2-16:1, 3-16:0) [lipid particle] | several | - | - | -
r_3698: TAG (1-18:1, 2-16:1, 3-16:1) transport, ER membrane-lipid particle | triglyceride (1-18:1, 2-16:1, 3-16:1) [endoplasmic reticulum membrane] <=> triglyceride (1-18:1, 2-16:1, 3-16:1) [lipid particle] | several | - | - | -
r_3699: TAG (1-18:1, 2-16:1, 3-18:0) transport, ER membrane-lipid particle | triglyceride (1-18:1, 2-16:1, 3-18:0) [endoplasmic reticulum membrane] <=> triglyceride (1-18:1, 2-16:1, 3-18:0) [lipid particle] | several | - | - | -
r_3700: TAG (1-18:1, 2-16:1, 3-18:1) transport, ER membrane-lipid particle | triglyceride (1-18:1, 2-16:1, 3-18:1) [endoplasmic reticulum membrane] <=> triglyceride (1-18:1, 2-16:1, 3-18:1) [lipid particle] | several | - | - | -
r_3701: TAG (1-16:0, 2-18:1, 3-16:0) transport, ER membrane-lipid particle | triglyceride (1-16:0, 2-18:1, 3-16:0) [endoplasmic reticulum membrane] <=> triglyceride (1-16:0, 2-18:1, 3-16:0) [lipid particle] | several | - | - | -
r_3702: TAG (1-16:0, 2-18:1, 3-16:1) transport, ER membrane-lipid particle | triglyceride (1-16:0, 2-18:1, 3-16:1) [endoplasmic reticulum membrane] <=> triglyceride (1-16:0, 2-18:1, 3-16:1) [lipid particle] | several | - | - | -
r_3703: TAG (1-16:0, 2-18:1, 3-18:0) transport, ER membrane-lipid particle | triglyceride (1-16:0, 2-18:1, 3-18:0) [endoplasmic reticulum membrane] <=> triglyceride (1-16:0, 2-18:1, 3-18:0) [lipid particle] | several | - | - | -
r_3704: TAG (1-16:0, 2-18:1, 3-18:1) transport, ER membrane-lipid particle | triglyceride (1-16:0, 2-18:1, 3-18:1) [endoplasmic reticulum membrane] <=> triglyceride (1-16:0, 2-18:1, 3-18:1) [lipid particle] | several | - | - | -
r_3705: TAG (1-16:1, 2-18:1, 3-16:0) transport, ER membrane-lipid particle | triglyceride (1-16:1, 2-18:1, 3-16:0) [endoplasmic reticulum membrane] <=> triglyceride (1-16:1, 2-18:1, 3-16:0) [lipid particle] | several | - | - | -
r_3706: TAG (1-16:1, 2-18:1, 3-16:1) transport, ER membrane-lipid particle | triglyceride (1-16:1, 2-18:1, 3-16:1) [endoplasmic reticulum membrane] <=> triglyceride (1-16:1, 2-18:1, 3-16:1) [lipid particle] | several | - | - | -
r_3707: TAG (1-16:1, 2-18:1, 3-18:0) transport, ER membrane-lipid particle | triglyceride (1-16:1, 2-18:1, 3-18:0) [endoplasmic reticulum membrane] <=> triglyceride (1-16:1, 2-18:1, 3-18:0) [lipid particle] | several | - | - | -
r_3708: TAG (1-16:1, 2-18:1, 3-18:1) transport, ER membrane-lipid particle | triglyceride (1-16:1, 2-18:1, 3-18:1) [endoplasmic reticulum membrane] <=> triglyceride (1-16:1, 2-18:1, 3-18:1) [lipid particle] | several | - | - | -
r_3709: TAG (1-18:0, 2-18:1, 3-16:0) transport, ER membrane-lipid particle | triglyceride (1-18:0, 2-18:1, 3-16:0) [endoplasmic reticulum membrane] <=> triglyceride (1-18:0, 2-18:1, 3-16:0) [lipid particle] | several | - | - | -
r_3710: TAG (1-18:0, 2-18:1, 3-16:1) transport, ER membrane-lipid particle | triglyceride (1-18:0, 2-18:1, 3-16:1) [endoplasmic reticulum membrane] <=> triglyceride (1-18:0, 2-18:1, 3-16:1) [lipid particle] | several | - | - | -
r_3711: TAG (1-18:0, 2-18:1, 3-18:0) transport, ER membrane-lipid particle | triglyceride (1-18:0, 2-18:1, 3-18:0) [endoplasmic reticulum membrane] <=> triglyceride (1-18:0, 2-18:1, 3-18:0) [lipid particle] | several | - | - | -
r_3712: TAG (1-18:0, 2-18:1, 3-18:1) transport, ER membrane-lipid particle | triglyceride (1-18:0, 2-18:1, 3-18:1) [endoplasmic reticulum membrane] <=> triglyceride (1-18:0, 2-18:1, 3-18:1) [lipid particle] | several | - | - | -
r_3713: TAG (1-18:1, 2-18:1, 3-16:0) transport, ER membrane-lipid particle | triglyceride (1-18:1, 2-18:1, 3-16:0) [endoplasmic reticulum membrane] <=> triglyceride (1-18:1, 2-18:1, 3-16:0) [lipid particle] | several | - | - | -
r_3714: TAG (1-18:1, 2-18:1, 3-16:1) transport, ER membrane-lipid particle | triglyceride (1-18:1, 2-18:1, 3-16:1) [endoplasmic reticulum membrane] <=> triglyceride (1-18:1, 2-18:1, 3-16:1) [lipid particle] | several | - | - | -
r_3715: TAG (1-18:1, 2-18:1, 3-18:0) transport, ER membrane-lipid particle | triglyceride (1-18:1, 2-18:1, 3-18:0) [endoplasmic reticulum membrane] <=> triglyceride (1-18:1, 2-18:1, 3-18:0) [lipid particle] | several | - | - | -
r_3716: TAG (1-18:1, 2-18:1, 3-18:1) transport, ER membrane-lipid particle | triglyceride (1-18:1, 2-18:1, 3-18:1) [endoplasmic reticulum membrane] <=> triglyceride (1-18:1, 2-18:1, 3-18:1) [lipid particle] | several | - | - | -
r_3721: ergosteryl palmitoleate transport, ER membrane-lipid particle | ergosteryl palmitoleate [endoplasmic reticulum membrane] <=> ergosteryl palmitoleate [lipid particle] | several | - | - | -
r_3722: ergosteryl oleate transport, ER membrane-lipid particle | ergosteryl oleate [endoplasmic reticulum membrane] <=> ergosteryl oleate [lipid particle] | several | - | - | -
r_3723: episteryl palmitoleate transport, ER membrane-lipid particle | episteryl palmitoleate [endoplasmic reticulum membrane] <=> episteryl palmitoleate [lipid particle] | several | - | - | -
r_3254: episteryl ester hydrolase (16:1), lipid particle | H2O + episteryl palmitoleate => H+ + palmitoleate + episterol | lipid particle | 3.1.1.13 | YEH1 | -
r_3724: episteryl oleate transport, ER membrane-lipid particle | episteryl oleate [endoplasmic reticulum membrane] <=> episteryl oleate [lipid particle] | several | - | - | -
r_3255: episteryl ester hydrolase (18:1), lipid particle | H2O + episteryl oleate => H+ + oleate + episterol | lipid particle | 3.1.1.13 | YEH1 | -
r_3725: fecosteryl palmitoleate transport, ER membrane-lipid particle | fecosteryl palmitoleate [endoplasmic reticulum membrane] <=> fecosteryl palmitoleate [lipid particle] | several | - | - | -
r_3256: fecosteryl ester hydrolase (16:1), lipid particle | H2O + fecosteryl palmitoleate => fecosterol + H+ + palmitoleate | lipid particle | 3.1.1.13 | YEH1 | -
r_3726: fecosteryl oleate transport, ER membrane-lipid particle | fecosteryl oleate [endoplasmic reticulum membrane] <=> fecosteryl oleate [lipid particle] | several | - | - | -
r_3257: fecosteryl ester hydrolase (18:1), lipid particle | H2O + fecosteryl oleate => fecosterol + H+ + oleate | lipid particle | 3.1.1.13 | YEH1 | -
r_3727: lanosteryl palmitoleate transport, ER membrane-lipid particle | lanosteryl palmitoleate [endoplasmic reticulum membrane] <=> lanosteryl palmitoleate [lipid particle] | several | - | - | -
r_3258: lanosteryl ester hydrolase (16:1), lipid particle | H2O + lanosteryl palmitoleate => H+ + palmitoleate + lanosterol | lipid particle | 3.1.1.13 | YEH1 | -
r_3728: lanosteryl oleate transport, ER membrane-lipid particle | lanosteryl oleate [endoplasmic reticulum membrane] <=> lanosteryl oleate [lipid particle] | several | - | - | -
r_3259: lanosteryl ester hydrolase (18:1), lipid particle | H2O + lanosteryl oleate => H+ + oleate + lanosterol | lipid particle | 3.1.1.13 | YEH1 | -
r_3729: zymosteryl palmitoleate transport, ER membrane-lipid particle | zymosteryl palmitoleate [endoplasmic reticulum membrane] <=> zymosteryl palmitoleate [lipid particle] | several | - | - | -
r_3260: zymosteryl ester hydrolase (16:1), lipid particle | H2O + zymosteryl palmitoleate => H+ + zymosterol + palmitoleate | lipid particle | 3.1.1.13 | YEH1 | -
r_3730: zymosteryl oleate transport, ER membrane-lipid particle | zymosteryl oleate [endoplasmic reticulum membrane] <=> zymosteryl oleate [lipid particle] | several | - | - | -
r_3261: zymosteryl ester hydrolase (18:1), lipid particle | H2O + zymosteryl oleate => H+ + zymosterol + oleate | lipid particle | 3.1.1.13 | YEH1 | -
r_3731: phosphatidylcholine (1-16:0, 2-16:1) transport, ER membrane-lipid particle | phosphatidylcholine (1-16:0, 2-16:1) [endoplasmic reticulum membrane] <=> phosphatidylcholine (1-16:0, 2-16:1) [lipid particle] | several | - | - | -
r_3732: phosphatidylcholine (1-16:1, 2-16:1) transport, ER membrane-lipid particle | phosphatidylcholine (1-16:1, 2-16:1) [endoplasmic reticulum membrane] <=> phosphatidylcholine (1-16:1, 2-16:1) [lipid particle] | several | - | - | -
r_3733: phosphatidylcholine (1-18:0, 2-16:1) transport, ER membrane-lipid particle | phosphatidylcholine (1-18:0, 2-16:1) [endoplasmic reticulum membrane] <=> phosphatidylcholine (1-18:0, 2-16:1) [lipid particle] | several | - | - | -
r_3734: phosphatidylcholine (1-18:1, 2-16:1) transport, ER membrane-lipid particle | phosphatidylcholine (1-18:1, 2-16:1) [endoplasmic reticulum membrane] <=> phosphatidylcholine (1-18:1, 2-16:1) [lipid particle] | several | - | - | -
r_3735: phosphatidylcholine (1-16:0, 2-18:1) transport, ER membrane-lipid particle | phosphatidylcholine (1-16:0, 2-18:1) [endoplasmic reticulum membrane] <=> phosphatidylcholine (1-16:0, 2-18:1) [lipid particle] | several | - | - | -
r_3736: phosphatidylcholine (1-16:1, 2-18:1) transport, ER membrane-lipid particle | phosphatidylcholine (1-16:1, 2-18:1) [endoplasmic reticulum membrane] <=> phosphatidylcholine (1-16:1, 2-18:1) [lipid particle] | several | - | - | -
r_3737: phosphatidylcholine (1-18:0, 2-18:1) transport, ER membrane-lipid particle | phosphatidylcholine (1-18:0, 2-18:1) [endoplasmic reticulum membrane] <=> phosphatidylcholine (1-18:0, 2-18:1) [lipid particle] | several | - | - | -
r_3738: phosphatidylcholine (1-18:1, 2-18:1) transport, ER membrane-lipid particle | phosphatidylcholine (1-18:1, 2-18:1) [endoplasmic reticulum membrane] <=> phosphatidylcholine (1-18:1, 2-18:1) [lipid particle] | several | - | - | -
r_3747: 1-acylglycerophosphocholine (16:0) transport, ER membrane-lipid particle | 1-acylglycerophosphocholine (16:0) [endoplasmic reticulum membrane] <=> 1-acylglycerophosphocholine (16:0) [lipid particle] | several | - | - | -
r_3748: 1-acylglycerophosphocholine (16:1) transport, ER membrane-lipid particle | 1-acylglycerophosphocholine (16:1) [endoplasmic reticulum membrane] <=> 1-acylglycerophosphocholine (16:1) [lipid particle] | several | - | - | -
r_3749: 1-acylglycerophosphocholine (18:0) transport, ER membrane-lipid particle | 1-acylglycerophosphocholine (18:0) [endoplasmic reticulum membrane] <=> 1-acylglycerophosphocholine (18:0) [lipid particle] | several | - | - | -
r_3750: 1-acylglycerophosphocholine (18:1) transport, ER membrane-lipid particle | 1-acylglycerophosphocholine (18:1) [endoplasmic reticulum membrane] <=> 1-acylglycerophosphocholine (18:1) [lipid particle] | several | - | - | -
r_3751: 1-acylglycerophosphoethanolamine (16:0) transport, ER membrane-lipid particle | 1-acylglycerophosphoethanolamine (16:0) [endoplasmic reticulum membrane] <=> 1-acylglycerophosphoethanolamine (16:0) [lipid particle] | several | - | - | -
r_3752: 1-acylglycerophosphoethanolamine (16:1) transport, ER membrane-lipid particle | 1-acylglycerophosphoethanolamine (16:1) [endoplasmic reticulum membrane] <=> 1-acylglycerophosphoethanolamine (16:1) [lipid particle] | several | - | - | -
r_3753: 1-acylglycerophosphoethanolamine (18:0) transport, ER membrane-lipid particle | 1-acylglycerophosphoethanolamine (18:0) [endoplasmic reticulum membrane] <=> 1-acylglycerophosphoethanolamine (18:0) [lipid particle] | several | - | - | -
r_3754: 1-acylglycerophosphoethanolamine (18:1) transport, ER membrane-lipid particle | 1-acylglycerophosphoethanolamine (18:1) [endoplasmic reticulum membrane] <=> 1-acylglycerophosphoethanolamine (18:1) [lipid particle] | several | - | - | -
r_3755: phosphatidate (1-16:0, 2-18:1) transport, lipid particle-ER membrane | phosphatidate (1-16:0, 2-18:1) [lipid particle] <=> phosphatidate (1-16:0, 2-18:1) [endoplasmic reticulum membrane] | several | - | - | -
r_3763: phosphatidate (1-16:0, 2-18:1) transport, ER membrane-mitochondrial membrane | phosphatidate (1-16:0, 2-18:1) [endoplasmic reticulum membrane] <=> phosphatidate (1-16:0, 2-18:1) [mitochondrial membrane] | several | - | - | -
r_3801: phosphatidate (1-16:0, 2-18:1) transport, ER membrane-Golgi membrane | phosphatidate (1-16:0, 2-18:1) [endoplasmic reticulum membrane] <=> phosphatidate (1-16:0, 2-18:1) [Golgi membrane] | several | - | - | -
r_2361: PA phosphatase (1-16:0, 2-18:1), Golgi membrane | H2O + phosphatidate (1-16:0, 2-18:1) => phosphate + diglyceride (1-16:0, 2-18:1) + 2 H+ | Golgi membrane | 3.1.3.-, 3.1.3.4 | LPP1 | -
r_3336: PA kinase (1-16:0, 2-18:1), Golgi membrane | phosphatidate (1-16:0, 2-18:1) + H+ + ATP <=> ADP + 1,2-diacylglycerol 3-diphosphate (1-16:0, 2-18:1) | Golgi membrane | - | - | -
r_3236: DGPP phosphatase (1-16:0, 2-18:1), Golgi membrane | H2O + 1,2-diacylglycerol 3-diphosphate (1-16:0, 2-18:1) => phosphate + phosphatidate (1-16:0, 2-18:1) + 2 H+ | Golgi membrane | 3.1.3.-, 3.1.3.4 | LPP1 | -
r_3833: phosphatidate (1-16:0, 2-18:1) transport, ER membrane-vacuolar membrane | phosphatidate (1-16:0, 2-18:1) [endoplasmic reticulum membrane] <=> phosphatidate (1-16:0, 2-18:1) [vacuolar membrane] | several | - | - | -
r_3344: PA kinase (1-16:0, 2-18:1), vacuolar membrane | phosphatidate (1-16:0, 2-18:1) + H+ + ATP <=> ADP + 1,2-diacylglycerol 3-diphosphate (1-16:0, 2-18:1) | vacuolar membrane | - | - | -
r_3907: phosphatidate (1-16:0, 2-18:1) transport, cell envelope-ER membrane | phosphatidate (1-16:0, 2-18:1) [cell envelope] <=> phosphatidate (1-16:0, 2-18:1) [endoplasmic reticulum membrane] | several | - | - | -
r_4081: phosphatidate (1-16:0, 2-18:1) [endoplasmic reticulum membrane] SLIME rxn | phosphatidate (1-16:0, 2-18:1) [endoplasmic reticulum membrane] => 0.67494 phosphatidate backbone [endoplasmic reticulum membrane] + 0.256429 C16:0 chain [cytoplasm] + 0.282467 C18:1 chain [cytoplasm] | several | - | - | -
r_4057: phosphatidate transport | phosphatidate backbone [endoplasmic reticulum membrane] => phosphatidate backbone [cytoplasm] | several | - | - | -
r_3756: phosphatidate (1-16:1, 2-18:1) transport, lipid particle-ER membrane | phosphatidate (1-16:1, 2-18:1) [lipid particle] <=> phosphatidate (1-16:1, 2-18:1) [endoplasmic reticulum membrane] | several | - | - | -
r_3764: phosphatidate (1-16:1, 2-18:1) transport, ER membrane-mitochondrial membrane | phosphatidate (1-16:1, 2-18:1) [endoplasmic reticulum membrane] <=> phosphatidate (1-16:1, 2-18:1) [mitochondrial membrane] | several | - | - | -
r_3802: phosphatidate (1-16:1, 2-18:1) transport, ER membrane-Golgi membrane | phosphatidate (1-16:1, 2-18:1) [endoplasmic reticulum membrane] <=> phosphatidate (1-16:1, 2-18:1) [Golgi membrane] | several | - | - | -
r_2363: PA phosphatase (1-16:1, 2-18:1), Golgi membrane | H2O + phosphatidate (1-16:1, 2-18:1) => phosphate + diglyceride (1-16:1, 2-18:1) + 2 H+ | Golgi membrane | 3.1.3.-, 3.1.3.4 | LPP1 | -
r_3337: PA kinase (1-16:1, 2-18:1), Golgi membrane | phosphatidate (1-16:1, 2-18:1) + H+ + ATP <=> ADP + 1,2-diacylglycerol 3-diphosphate (1-16:1, 2-18:1) | Golgi membrane | - | - | -
r_3237: DGPP phosphatase (1-16:1, 2-18:1), Golgi membrane | H2O + 1,2-diacylglycerol 3-diphosphate (1-16:1, 2-18:1) => phosphate + phosphatidate (1-16:1, 2-18:1) + 2 H+ | Golgi membrane | 3.1.3.-, 3.1.3.4 | LPP1 | -
r_3834: phosphatidate (1-16:1, 2-18:1) transport, ER membrane-vacuolar membrane | phosphatidate (1-16:1, 2-18:1) [endoplasmic reticulum membrane] <=> phosphatidate (1-16:1, 2-18:1) [vacuolar membrane] | several | - | - | -
r_3345: PA kinase (1-16:1, 2-18:1), vacuolar membrane | phosphatidate (1-16:1, 2-18:1) + H+ + ATP <=> ADP + 1,2-diacylglycerol 3-diphosphate (1-16:1, 2-18:1) | vacuolar membrane | - | - | -
r_3908: phosphatidate (1-16:1, 2-18:1) transport, cell envelope-ER membrane | phosphatidate (1-16:1, 2-18:1) [cell envelope] <=> phosphatidate (1-16:1, 2-18:1) [endoplasmic reticulum membrane] | several | - | - | -
r_4083: phosphatidate (1-16:1, 2-18:1) [endoplasmic reticulum membrane] SLIME rxn | phosphatidate (1-16:1, 2-18:1) [endoplasmic reticulum membrane] => 0.672924 phosphatidate backbone [endoplasmic reticulum membrane] + 0.254413 C16:1 chain [cytoplasm] + 0.282467 C18:1 chain [cytoplasm] | several | - | - | -
r_3757: phosphatidate (1-18:0, 2-18:1) transport, lipid particle-ER membrane | phosphatidate (1-18:0, 2-18:1) [lipid particle] <=> phosphatidate (1-18:0, 2-18:1) [endoplasmic reticulum membrane] | several | - | - | -
r_3803: phosphatidate (1-18:0, 2-18:1) transport, ER membrane-Golgi membrane | phosphatidate (1-18:0, 2-18:1) [endoplasmic reticulum membrane] <=> phosphatidate (1-18:0, 2-18:1) [Golgi membrane] | several | - | - | -
r_2365: PA phosphatase (1-18:0, 2-18:1), Golgi membrane | H2O + phosphatidate (1-18:0, 2-18:1) => phosphate + diglyceride (1-18:0, 2-18:1) + 2 H+ | Golgi membrane | 3.1.3.-, 3.1.3.4 | LPP1 | -
r_3338: PA kinase (1-18:0, 2-18:1), Golgi membrane | phosphatidate (1-18:0, 2-18:1) + H+ + ATP <=> ADP + 1,2-diacylglycerol 3-diphosphate (1-18:0, 2-18:1) | Golgi membrane | - | - | -